# De Novo Triacylglycerol Biosynthesis TG(24:0/18:1(9Z)/18:1(11Z)) (SMP0020285, PW021160)

Organism: Homo sapiens
Category: Metabolic

## Reactions and transport
1. NADH + Dihydroxyacetone phosphate + Hydrogen Ion => NAD + Glycerol 3-phosphate; catalysed by Glycerol-3-phosphate dehydrogenase [NAD(+)], cytoplasmic (GPD1)
2. Tetracosanoyl-CoA + Glycerol 3-phosphate => Coenzyme A + LPA(24:0/0:0); catalysed by Glycerol-3-phosphate acyltransferase 1, mitochondrial (GPAM)
3. Oleoyl-CoA + LPA(24:0/0:0) => Coenzyme A + PA(24:0/18:1(9Z)); catalysed by 1-acyl-sn-glycerol-3-phosphate acyltransferase alpha (AGPAT1)
4. Water + PA(24:0/18:1(9Z)) => DG(24:0/18:1(9Z)/0:0) + Phosphate; catalysed by Phosphatidate phosphatase LPIN1 (LPIN1)
5. DG(24:0/18:1(9Z)/0:0) + cis-Vaccenoyl-CoA => TG(24:0/18:1(9Z)/18:1(11Z)) + Coenzyme A; catalysed by Diacylglycerol O-acyltransferase 1 (DGAT1)

## Linked pathways
Glycolysis via Dihydroxyacetone phosphate

## Proteins
Glycerol-3-phosphate acyltransferase 1, mitochondrial (GPAM, Q9HCL2); Glycerol-3-phosphate dehydrogenase [NAD(+)], cytoplasmic (GPD1, P21695); 1-acyl-sn-glycerol-3-phosphate acyltransferase alpha (AGPAT1, Q99943); Diacylglycerol O-acyltransferase 1 (DGAT1, O75907); Phosphatidate phosphatase LPIN1 (LPIN1, Q14693)

## Metabolites
Coenzyme A; DG(24:0/18:1(9Z)/0:0); Dihydroxyacetone phosphate; Glycerol 3-phosphate; Hydrogen Ion; LPA(24:0/0:0); NAD; NADH; Oleoyl-CoA; PA(24:0/18:1(9Z)); Phosphate; TG(24:0/18:1(9Z)/18:1(11Z)); Tetracosanoyl-CoA; Water; cis-Vaccenoyl-CoA

## Description
A triglyceride (TG, triacylglycerol, TAG, or triacylglyceride) is an ester derived from glycerol and three fatty acids. Triglycerides are the main constituents of body fat in humans and other animals, as well as vegetable fat. They are also present in the blood to enable the bidirectional transference of adipose fat and blood glucose from the liver, and are a major component of human skin oils. (Wikipedia) De novo biosynthesis of triglycerides is also known as the phosphatidic acid pathway, and it is mainly associated with the liver and adipose tissue. All membrane-localized enzymes are coloured dark green in the image. First, dihydroxyacetone phosphate (or glycerone phosphate) from glycolysis is used by the cytosolic enzyme glycerol-3-phosphate dehydrogenase [NAD(+)] to synthesize sn-glycerol 3-phosphate. Second, the mitochondrial outer membrane enzyme glycerol-3-phosphate acyltransferase esterifies an acyl-group to the sn-1 position of sn-glycerol 3-phosphate to form 1-acyl-sn-glycerol 3-phosphate (lysophosphatidic acid or LPA). The next three steps are localized to the endoplasmic reticulum membrane. The enzyme 1-acyl-sn-glycerol-3-phosphate acyltransferase converts LPA into phosphatidic acid (1,2-diacyl-sn-glycerol 3-phosphate) by esterifying an acyl-group to the sn-2 position of the glycerol backbone. Next, magnesium-dependent phosphatidate phosphatase catalyzes the conversion of phosphatidic acid into diacylglycerol. Last, the enzyme diacylglycerol O-acyltransferase synthesizes triacylglycerol from diacylglycerol and a fatty acyl-CoA.

## References
PMID 18238778, PMID 21873652, PMID 16214399, PMID 8944226, PMID 24549054, PMID 7772607, PMID 14702039, PMID 17974005